Lactobacillus salivarius str. Ren (Tjmoutinho/Lactobacillus): Pyrimidine metabolism
Organism: Ligilactobacillus salivarius str. Ren
39 reactions and 35 genes.
The model file names no subsystems; reactions are grouped by the subsystem or pathway that their identifiers have in BiGG, VMH, KEGG or MetaCyc, so a group may be only a fragment of its pathway.

reaction | equation | compartment | EC | gene rule | PMID
rxn00364_c: ATP:CMP phosphotransferase | ATP + CMP + H+ ⇌ ADP + CDP | cytosol | 2.7.4.14, 2.7.4.25 | 1194971_._3_._peg_._851 | -
rxn06076_c: 2'-Deoxycytidine diphosphate:oxidized-thioredoxin 2'-oxidoreductase | CDP + trdrd → H2O + dCDP + trdox | cytosol | 1.17.4.1 | 1194971_._3_._peg_._1170 and 1194971_._3_._peg_._1171 and 1194971_._3_._peg_._1172 | -
rxn01673_c: ATP:dCDP phosphotransferase | ATP + dCDP ⇌ ADP + dCTP | cytosol | 2.7.4.6 | 1194971_._3_._peg_._1804 | -
rxn01219_c: ATP:dCMP phosphotransferase | ATP + H+ + dCMP ⇌ ADP + dCDP | cytosol | 2.7.4.14, 2.7.4.25 | 1194971_._3_._peg_._851 | -
rxn05289_c: NADPH:oxidized-thioredoxin oxidoreductase | NADPH + H+ + trdox ⇌ NADP + trdrd | cytosol | 1.6.4.5, 1.8.1.9 | 1194971_._3_._peg_._1667 or 1194971_._3_._peg_._445 | -
rxn05235_c: 2'-Deoxyuridine 5'-triphosphate:oxydized-thioredoxin 2'-oxidoreductase | CTP + trdrd → H2O + dCTP + trdox | cytosol | 1.17.4.2 | 1194971_._3_._peg_._1270 | -
rxn05236_c: 2'-Deoxyuridine 5'-triphosphate:oxydized-thioredoxin 2'-oxidoreductase | UTP + trdrd → H2O + dUTP + trdox | cytosol | 1.17.4.2 | 1194971_._3_._peg_._1270 | -
rxn01678_c: ATP:dUDP phosphotransferase | ATP + dUDP ⇌ ADP + dUTP | cytosol | 2.7.4.6 | 1194971_._3_._peg_._1804 | -
rxn01519_c: dUTP nucleotidohydrolase | H2O + dUTP → PPi + 2 H+ + dUMP | cytosol | 3.6.1.19, 3.6.1.23 | 1194971_._3_._peg_._1189 | -
rxn01518_c: ATP:deoxyuridine 5'-phosphotransferase | ATP + Deoxyuridine ⇌ ADP + H+ + dUMP | cytosol | 2.7.1.21 | 1194971_._3_._peg_._596 | -
rxn01517_c: ATP:dUMP phosphotransferase | ATP + H+ + dUMP ⇌ ADP + dUDP | cytosol | 2.7.4.4, 2.7.4.9 | 1194971_._3_._peg_._617 | -
rxn01520_c: 5,10-Methylenetetrahydrofolate:dUMP C-methyltransferase | 5-10-Methylenetetrahydrofolate + dUMP → dTMP + Dihydrofolate | cytosol | 2.1.1.45 | 1194971_._3_._peg_._716 | -
rxn01143_c: ATP:thymidine 5'-phosphotransferase | ATP + Thymidine ⇌ ADP + H+ + dTMP | cytosol | 2.7.1.21 | 1194971_._3_._peg_._596 | -
rxn01513_c: ATP:dTMP phosphotransferase | ATP + H+ + dTMP ⇌ ADP + dTDP | cytosol | 2.7.4.12, 2.7.4.13, 2.7.4.9 | 1194971_._3_._peg_._1162 | -
rxn01512_c: ATP:dTDP phosphotransferase | ATP + dTDP ⇌ ADP + TTP | cytosol | 2.7.4.6 | 1194971_._3_._peg_._1804 | -
rxn06075_c: 2'-Deoxyuridine 5'-diphosphate:oxidized-thioredoxin 2'-oxidoreductase | UDP + trdrd → H2O + dUDP + trdox | cytosol | 1.17.4.1 | 1194971_._3_._peg_._1170 and 1194971_._3_._peg_._1171 and 1194971_._3_._peg_._1172 | -
rxn00409_c: ATP:CDP phosphotransferase | ATP + CDP ⇌ ADP + CTP | cytosol | 2.7.4.6 | 1194971_._3_._peg_._1804 | -
rxn00410_c: UTP:ammonia ligase(ADP-forming) | ATP + NH3 + UTP ⇌ ADP + Phosphate + CTP + 2 H+ | cytosol | 6.3.4.2 | 1194971_._3_._peg_._350 or 1194971_._3_._peg_._315 | -
rxn01217_c: dCMP aminohydrolase | H2O + H+ + dCMP → NH3 + dUMP | cytosol | 3.5.4.12 | 1194971_._3_._peg_._687 | -
rxn01362_c: Orotidine-5'-phosphate:diphosphate phospho-alpha-D-ribosyl-transferase | PRPP + Orotate → PPi + H+ + Orotidylic acid | cytosol | 2.4.2.10 | 1194971_._3_._peg_._773 or 1194971_._3_._peg_._675 | -
rxn00710_c: orotidine-5'-phosphate carboxy-lyase (UMP-forming) | H+ + Orotidylic acid → CO2 + UMP | cytosol | 4.1.1.23 | 1194971_._3_._peg_._772 | -
rxn00713_c: GTP:uridine 5'-phosphotransferase | GTP + Uridine ⇌ GDP + H+ + UMP | cytosol | 2.7.1.48 | 1194971_._3_._peg_._756 | -
rxn00119_c: ATP:UMP phosphotransferase | ATP + H+ + UMP ⇌ ADP + UDP | cytosol | 2.7.4.14, 2.7.4.22, 2.7.4.4 | 1194971_._3_._peg_._1339 or 1194971_._3_._peg_._617 | -
rxn00709_c: ATP:uridine 5'-phosphotransferase | ATP + Uridine ⇌ ADP + H+ + UMP | cytosol | 2.7.1.48 | 1194971_._3_._peg_._756 | -
rxn00715_c: ITP:uridine 5'-phosphotransferase | ITP + Uridine ⇌ H+ + IDP + UMP | cytosol | 2.7.1.48 | 1194971_._3_._peg_._756 | -
rxn00707_c: ITP:cytidine 5'-phosphotransferase | ITP + Cytidine ⇌ CMP + H+ + IDP | cytosol | 2.7.1.48 | 1194971_._3_._peg_._851 | -
rxn01465_c: (S)-Dihydroorotate amidohydrolase | H2O + S-Dihydroorotate ⇌ H+ + N-Carbamoyl-L-aspartate | cytosol | 3.5.2.3 | 1194971_._3_._peg_._196 | -
rxn00369_c: GTP:cytidine 5'-phosphotransferase | GTP + Cytidine ⇌ GDP + CMP + H+ | cytosol | 2.7.1.-, 2.7.1.48 | 1194971_._3_._peg_._756 | -
rxn00414_c: hydrogen-carbonate:L-glutamine amido-ligase (ADP-forming, carbamate-phosphorylating) | H2O + 2 ATP + L-Glutamine + H2CO3 → 2 ADP + Phosphate + L-Glutamate + 2 H+ + Carbamoylphosphate | cytosol | 6.3.5.5 | (1194971_._3_._peg_._197 or 1194971_._3_._peg_._770) and (1194971_._3_._peg_._198 or 1194971_._3_._peg_._771) | -
rxn01018_c: Carbamoyl-phosphate:L-aspartate carbamoyltransferase | L-Aspartate + Carbamoylphosphate → Phosphate + H+ + N-Carbamoyl-L-aspartate | cytosol | 2.1.3.2 | 1194971_._3_._peg_._195 | -
rxn00365_c: ATP:cytidine 5'-phosphotransferase | ATP + Cytidine ⇌ ADP + CMP + H+ | cytosol | 2.7.1.-, 2.7.1.213, 2.7.1.48 | 1194971_._3_._peg_._756 | -
rxn01800_c: Deoxycytidine aminohydrolase | H2O + H+ + Deoxycytidine → NH3 + Deoxyuridine | cytosol | 3.5.4.14, 3.5.4.5 | 1194971_._3_._peg_._539 | -
rxn01368_c: Cytidine aminohydrolase | H2O + H+ + Cytidine → NH3 + Uridine | cytosol | 3.5.4.5 | 1194971_._3_._peg_._539 | -
rxn01366_c: Uridine:phosphate alpha-D-ribosyltransferase | Phosphate + Uridine ⇌ Uracil + Ribose 1-phosphate | cytosol | 2.4.2.2, 2.4.2.3 | 1194971_._3_._peg_._328 | -
rxn00776_c: uracil hydro-lyase (adding D-ribose 5-phosphate;pseudouridine-5'-phosphate-forming) | Uracil + ribose-5-phosphate → H2O + Pseudouridine 5'-phosphate | cytosol | 3.2.-.-, 4.2.1.70 | (1194971_._3_._peg_._451 or 1194971_._3_._peg_._452) and 1194971_._3_._peg_._767 and 1194971_._3_._peg_._887 | -
rxn00711_c: UMP:diphosphate phospho-alpha-D-ribosyltransferase | Uracil + PRPP → PPi + H+ + UMP | cytosol | 2.4.2.9 | 1194971_._3_._peg_._600 and 1194971_._3_._peg_._768 | -
rxn00117_c: ATP:UDP phosphotransferase | ATP + UDP ⇌ ADP + UTP | cytosol | 2.7.4.6 | 1194971_._3_._peg_._1804 | -
rxn00412_c: UTP:L-glutamine amido-ligase (ADP-forming) | H2O + ATP + L-Glutamine + UTP → ADP + Phosphate + L-Glutamate + CTP + 2 H+ | cytosol | 6.3.4.2 | 1194971_._3_._peg_._350 or 1194971_._3_._peg_._315 | -
rxn00368_c: UTP:cytidine 5'-phosphotransferase | UTP + Cytidine ⇌ UDP + CMP + H+ | cytosol | 2.7.1.48 | 1194971_._3_._peg_._756 | -

Genes: 1194971_._3_._peg_._851, 1194971_._3_._peg_._1804, 1194971_._3_._peg_._1270, 1194971_._3_._peg_._772, 1194971_._3_._peg_._687, 1194971_._3_._peg_._773, 1194971_._3_._peg_._675, 1194971_._3_._peg_._196, 1194971_._3_._peg_._756, 1194971_._3_._peg_._596, 1194971_._3_._peg_._451, 1194971_._3_._peg_._452, 1194971_._3_._peg_._767, 1194971_._3_._peg_._887, 1194971_._3_._peg_._600, 1194971_._3_._peg_._768, 1194971_._3_._peg_._350, 1194971_._3_._peg_._315, 1194971_._3_._peg_._195, 1194971_._3_._peg_._197, 1194971_._3_._peg_._770, 1194971_._3_._peg_._198, 1194971_._3_._peg_._771, 1194971_._3_._peg_._328, 1194971_._3_._peg_._617, 1194971_._3_._peg_._539, 1194971_._3_._peg_._1170, 1194971_._3_._peg_._1171, 1194971_._3_._peg_._1172, 1194971_._3_._peg_._1339, 1194971_._3_._peg_._1189, 1194971_._3_._peg_._1162, 1194971_._3_._peg_._1667, 1194971_._3_._peg_._445, 1194971_._3_._peg_._716